A KEGG organism pathway
Organism: Leptopilina boulardi (Eukaryotes > Animals > Insects > Hymenoptera)
Genes are placed on KEGG's reference pathway by orthology. The organism may not use every step.
Only part of this genome's gene assignments is listed here.

## Reaction sequence 1
1) IMP => N6-(1,2-Dicarboxyethyl)-AMP. GTP + IMP + L-Aspartate <=> GDP + Orthophosphate + N6-(1,2-Dicarboxyethyl)-AMP (R01135, EC 6.3.4.4). Catalysed by adenylosuccinate synthase: Adss (127281193).
2) N6-(1,2-Dicarboxyethyl)-AMP => AMP. N6-(1,2-Dicarboxyethyl)-AMP <=> Fumarate + AMP (R01083, EC 4.3.2.2). Catalysed by adenylosuccinate lyase: Adsl (127286872).
3) AMP => ADP. ATP + AMP <=> 2 ADP (R00127, EC 2.7.4.3). Catalysed by adenylate kinase: Ak6 (127290708). Alternatively: Nucleoside triphosphate + AMP <=> NDP + ADP (R00333, EC 2.7.4.10). Catalysed by nucleoside-triphosphate--adenylate kinase: Ak3 (127278125).
4) ADP => ATP. ATP + NDP <=> ADP + Nucleoside triphosphate (R00331, EC 2.7.4.6). Catalysed by nucleoside-diphosphate kinase: nmdyn-D7 (127276814).

## Reaction sequence 2
1) UMP <=> UDP. ATP + UMP <=> ADP + UDP (R00158, EC 2.7.4.14). Catalysed by UMP-CMP kinase: Dak1 (127286740).
2) UDP <=> UTP. ATP + UDP <=> ADP + UTP (R00156, EC 2.7.4.6). Catalysed by nucleoside-diphosphate kinase: nmdyn-D7.
3) UTP => CTP. ATP + UTP + Ammonia <=> ADP + Orthophosphate + CTP (R00571, EC 6.3.4.2). Catalysed by CTP synthase: Ctps (127283883). Alternatively: ATP + UTP + L-Glutamine + H2O <=> ADP + Orthophosphate + CTP + L-Glutamate (R00573, EC 6.3.4.2). Catalysed by CTP synthase: Ctps.
4) CTP <=> CDP. ATP + CDP <=> ADP + CTP (R00570, EC 2.7.4.6). Catalysed by nucleoside-diphosphate kinase: nmdyn-D7.

## Reaction sequence 3
1) Tetrahydrofolate => 5,10-Methylenetetrahydrofolate. 5,10-Methylenetetrahydrofolate + Glycine + H2O <=> Tetrahydrofolate + L-Serine (R00945, EC 2.1.2.1). Catalysed by glycine hydroxymethyltransferase: Shmt (127291148).
2) 5,10-Methylenetetrahydrofolate <=> 5,10-Methenyltetrahydrofolate. 5,10-Methylenetetrahydrofolate + NADP+ <=> 5,10-Methenyltetrahydrofolate + NADPH (R01220, EC 1.5.1.5). Catalysed by methylenetetrahydrofolate dehydrogenase (NADP+) / methenyltetrahydrofolate cyclohydrolase / formyltetrahydrofolate synthetase: pug (127277379). Alternatively: 5,10-Methylenetetrahydrofolate + NAD+ <=> 5,10-Methenyltetrahydrofolate + NADH (R01218, EC 1.5.1.15). Catalysed by methylenetetrahydrofolate dehydrogenase(NAD+) / 5,10-methenyltetrahydrofolate cyclohydrolase: Nmdmc (127277451).
3) 5,10-Methenyltetrahydrofolate <=> 10-Formyltetrahydrofolate. 5,10-Methenyltetrahydrofolate + H2O <=> 10-Formyltetrahydrofolate + H+ (R01655, EC 3.5.4.9). Catalysed by methylenetetrahydrofolate dehydrogenase (NADP+) / methenyltetrahydrofolate cyclohydrolase / formyltetrahydrofolate synthetase: pug; methylenetetrahydrofolate dehydrogenase(NAD+) / 5,10-methenyltetrahydrofolate cyclohydrolase: Nmdmc.
4) 10-Formyltetrahydrofolate => Tetrahydrofolate. Tetrahydrofolate + Formate + ATP <=> ADP + Orthophosphate + 10-Formyltetrahydrofolate (R00943, EC 6.3.4.3). Catalysed by methylenetetrahydrofolate dehydrogenase (NADP+) / methenyltetrahydrofolate cyclohydrolase / formyltetrahydrofolate synthetase: pug.

## Reaction sequence 4
1) Pantothenate => D-4'-Phosphopantothenate. ATP + Pantothenate <=> ADP + D-4'-Phosphopantothenate (R03018, EC 2.7.1.33). Catalysed by type II pantothenate kinase: fbl (127288100).
2) D-4'-Phosphopantothenate => (R)-4'-Phosphopantothenoyl-L-cysteine. ATP + D-4'-Phosphopantothenate + L-Cysteine <=> AMP + Diphosphate + (R)-4'-Phosphopantothenoyl-L-cysteine (R04230, EC 6.3.2.51). Catalysed by phosphopantothenate---cysteine ligase (ATP): Ppcs (127281507).
3) (R)-4'-Phosphopantothenoyl-L-cysteine => Pantetheine 4'-phosphate. (R)-4'-Phosphopantothenoyl-L-cysteine <=> Pantetheine 4'-phosphate + CO2 (R03269, EC 4.1.1.36). Catalysed by phosphopantothenoylcysteine decarboxylase: Ppcdc (127291588).
4) Pantetheine 4'-phosphate => Dephospho-CoA. ATP + Pantetheine 4'-phosphate <=> Diphosphate + Dephospho-CoA (R03035, EC 2.7.7.3). Catalysed by phosphopantetheine adenylyltransferase / dephospho-CoA kinase: Ppat-Dpck (127288349).
5) Dephospho-CoA => CoA. ATP + Dephospho-CoA <=> ADP + CoA (R00130, EC 2.7.1.24). Catalysed by phosphopantetheine adenylyltransferase / dephospho-CoA kinase: Ppat-Dpck.

## Reaction sequence 5
1) GTP => (8S)-3',8-Cyclo-7,8-dihydroguanosine 5'-triphosphate. GTP + S-Adenosyl-L-methionine + Reduced acceptor <=> (8S)-3',8-Cyclo-7,8-dihydroguanosine 5'-triphosphate + 5'-Deoxyadenosine + L-Methionine + Acceptor (R09394, EC 4.1.99.22). Catalysed by GTP 3',8-cyclase / cyclic pyranopterin monophosphate synthase: Mocs1 (127282694).
2) (8S)-3',8-Cyclo-7,8-dihydroguanosine 5'-triphosphate => Precursor Z. (8S)-3',8-Cyclo-7,8-dihydroguanosine 5'-triphosphate + H2O <=> Precursor Z + Diphosphate (R11372, EC 4.6.1.17). Catalysed by GTP 3',8-cyclase / cyclic pyranopterin monophosphate synthase: Mocs1.
3) Precursor Z => Molybdopterin. Precursor Z + 2 Thiocarboxy-[sulfur-carrier protein] <=> Molybdopterin + 2 Sulfur-carrier protein (R09395, EC 2.8.1.12). Catalysed by molybdopterin synthase catalytic subunit: Mocs2B (127281212).
4) Molybdopterin => Adenylated molybdopterin. ATP + Molybdopterin <=> Diphosphate + Adenylated molybdopterin (R09726, EC 2.7.7.75). Catalysed by gephyrin: cin (127283337).
5) Adenylated molybdopterin => Molybdoenzyme molybdenum cofactor. Adenylated molybdopterin + Molybdate <=> Molybdoenzyme molybdenum cofactor + AMP + H2O (R09735, EC 2.10.1.1). Catalysed by gephyrin: cin.

## Reaction sequence 6
1) Octanoyl-[acp] => [Glycine cleavage system H]-N6-octanoyl-L-lysine. Octanoyl-[acp] + Glycine cleavage system H <=> [Glycine cleavage system H]-N6-octanoyl-L-lysine + Acyl-carrier protein (R12428, EC 2.3.1.181). Catalysed by lipoyl(octanoyl) transferase 2: Lipt2 (127288210).
2) [Glycine cleavage system H]-N6-octanoyl-L-lysine => Dihydrolipoylprotein. [Glycine cleavage system H]-N6-octanoyl-L-lysine + [Fe-S] cluster scaffold protein carrying a [4Fe-4S]2+ cluster + 2 S-Adenosyl-L-methionine + 2 Reduced [2Fe-2S] ferredoxin + 8 H+ <=> Dihydrolipoylprotein + [Fe-S] cluster scaffold protein + 2 Hydrogen sulfide + 4 Fe2+ + 2 L-Methionine + 2 5'-Deoxyadenosine + 2 Oxidized [2Fe-2S] ferredoxin (R12424, EC 2.8.1.8). Catalysed by lipoyl synthase: Las (127280590).
3) Dihydrolipoylprotein => Enzyme N6-(dihydrolipoyl)lysine. Dihydrolipoylprotein + Lipoyl-carrier protein E2 <=> Glycine cleavage system H + Enzyme N6-(dihydrolipoyl)lysine (R12432, EC 2.3.1.204). Catalysed by lipoyltransferase 1: Lipt1 (127276724).

## Reaction sequence 7
1) L-Glutamate => gamma-L-Glutamyl-L-cysteine. ATP + L-Glutamate + L-Cysteine <=> ADP + Orthophosphate + gamma-L-Glutamyl-L-cysteine (R00894, EC 6.3.2.2). Catalysed by glutamate---cysteine ligase catalytic subunit: Gclc (127280353); glutamate---cysteine ligase regulatory subunit: Gclm (127288932).
2) gamma-L-Glutamyl-L-cysteine => Glutathione. ATP + gamma-L-Glutamyl-L-cysteine + Glycine <=> ADP + Orthophosphate + Glutathione (R00497, EC 6.3.2.3). Catalysed by glutathione synthase: 127281529.

## Reaction sequence 8 (genes listed for only part of it)
1) L-Glutamate => L-Glutamyl-tRNA(Glu). tRNA(Glu) + L-Glutamate + ATP <=> L-Glutamyl-tRNA(Glu) + Diphosphate + AMP (R05578, EC 6.1.1.17). Catalysed by glutamyl-tRNA synthetase: GluRS-m (127283783); bifunctional glutamyl/prolyl-tRNA synthetase: GluProRS (127276728).
2) L-Glutamyl-tRNA(Glu) => (S)-4-Amino-5-oxopentanoate. Reaction R04109.
3) (S)-4-Amino-5-oxopentanoate => 5-Aminolevulinate. Reaction R02272.
4) 5-Aminolevulinate => Porphobilinogen. Reaction R00036.
5) Porphobilinogen => Hydroxymethylbilane. 4 Porphobilinogen + H2O <=> Hydroxymethylbilane + 4 Ammonia (R00084, EC 2.5.1.61). Catalysed by hydroxymethylbilane synthase: l(3)02640 (127289367).
6) Hydroxymethylbilane => Uroporphyrinogen III. Hydroxymethylbilane <=> Uroporphyrinogen III + H2O (R03165, EC 4.2.1.75). Catalysed by uroporphyrinogen-III synthase: Uros1 (127280057).
7) Uroporphyrinogen III => Coproporphyrinogen III. Uroporphyrinogen III <=> Coproporphyrinogen III + 4 CO2 (R03197, EC 4.1.1.37). Catalysed by uroporphyrinogen decarboxylase: Urod (127290723).
8) Coproporphyrinogen III => Protoporphyrinogen IX. Coproporphyrinogen III + Oxygen <=> Protoporphyrinogen IX + 2 CO2 + 2 H2O (R03220, EC 1.3.3.3). Catalysed by coproporphyrinogen III oxidase: Coprox (127279380).
9) Protoporphyrinogen IX => Protoporphyrin. Protoporphyrinogen IX + 3 Oxygen <=> Protoporphyrin + 3 Hydrogen peroxide (R03222, EC 1.3.3.4). Catalysed by protoporphyrinogen/coproporphyrinogen III oxidase: Ppox (127291178).
10) Protoporphyrin => Heme. Protoporphyrin + Fe2+ <=> Heme + 2 H+ (R00310, EC 4.98.1.1). Catalysed by protoporphyrin/coproporphyrin ferrochelatase: FeCH (127279183).

## Reaction sequence 9 (genes listed for only part of it)
1) 4-Hydroxybenzoate + all-trans-Polyprenyl diphosphate => 4-Hydroxy-3-polyprenylbenzoate. all-trans-Polyprenyl diphosphate + 4-Hydroxybenzoate <=> 4-Hydroxy-3-polyprenylbenzoate + Diphosphate (R05000, EC 2.5.1.39). Catalysed by 4-hydroxybenzoate polyprenyltransferase: Coq2 (127286527).
2) 4-Hydroxy-3-polyprenylbenzoate => 3,4-Dihydroxy-5-polyprenylbenzoate. 4-Hydroxy-3-polyprenylbenzoate + 2 Reduced [2Fe-2S] ferredoxin + Oxygen + 2 H+ <=> 3,4-Dihydroxy-5-polyprenylbenzoate + 2 Oxidized [2Fe-2S] ferredoxin + H2O (R08770, EC 1.14.15.45). Catalysed by 4-hydroxy-3-polyprenylbenzoate 5-hydroxylase / 2-methoxy-6-polyprenylphenol 4-hydroxylase: Coq6 (127276685).
3) 3,4-Dihydroxy-5-polyprenylbenzoate => 3-Methoxy-4-hydroxy-5-polyprenylbenzoate. 3,4-Dihydroxy-5-polyprenylbenzoate + S-Adenosyl-L-methionine <=> 3-Methoxy-4-hydroxy-5-polyprenylbenzoate + S-Adenosyl-L-homocysteine (R08771, EC 2.1.1.114). Catalysed by polyprenyldihydroxybenzoate methyltransferase / 3-demethylubiquinol 3-O-methyltransferase: Coq3 (127279306).
4) 3-Methoxy-4-hydroxy-5-polyprenylbenzoate => 2-Polyprenyl-6-methoxyphenol. Reaction R08772.
5) 2-Polyprenyl-6-methoxyphenol => 2-Methoxy-6-all-trans-polyprenyl-1,4-benzoquinol. 2-Polyprenyl-6-methoxyphenol + 2 Reduced [2Fe-2S] ferredoxin + Oxygen + 2 H+ <=> 2-Methoxy-6-all-trans-polyprenyl-1,4-benzoquinol + 2 Oxidized [2Fe-2S] ferredoxin + H2O (R13426, EC 1.14.15.46). Catalysed by 4-hydroxy-3-polyprenylbenzoate 5-hydroxylase / 2-methoxy-6-polyprenylphenol 4-hydroxylase: Coq6.
6) 2-Methoxy-6-all-trans-polyprenyl-1,4-benzoquinol => 5-Methoxy-2-methyl-3-(all-trans-polyprenyl)benzene-1,4-diol. S-Adenosyl-L-methionine + 2-Methoxy-6-all-trans-polyprenyl-1,4-benzoquinol <=> S-Adenosyl-L-homocysteine + 5-Methoxy-2-methyl-3-(all-trans-polyprenyl)benzene-1,4-diol (R09737, EC 2.1.1.201). Catalysed by 2-methoxy-6-polyprenyl-1,4-benzoquinol methylase: Coq5 (127279323).
7) 5-Methoxy-2-methyl-3-(all-trans-polyprenyl)benzene-1,4-diol => 2-Polyprenyl-3-methyl-6-methoxy-1,4-benzoquinone. Reaction R13456.
8) 2-Polyprenyl-3-methyl-6-methoxy-1,4-benzoquinone => 2-Polyprenyl-3-methyl-5-hydroxy-6-methoxy-1,4-benzoquinone. 2-Polyprenyl-3-methyl-6-methoxy-1,4-benzoquinone + NADH + Oxygen <=> 2-Polyprenyl-3-methyl-5-hydroxy-6-methoxy-1,4-benzoquinone + NAD+ + H2O (R13408, EC 1.14.13.253). Catalysed by 3-demethoxyubiquinone 3-hydroxylase (NADH): Coq7 (127281149).
9) 2-Polyprenyl-3-methyl-5-hydroxy-6-methoxy-1,4-benzoquinone => Ubiquinone. 2-Polyprenyl-3-methyl-5-hydroxy-6-methoxy-1,4-benzoquinone + S-Adenosyl-L-methionine <=> Ubiquinone + S-Adenosyl-L-homocysteine (R08781, EC 2.1.1.64). Catalysed by polyprenyldihydroxybenzoate methyltransferase / 3-demethylubiquinol 3-O-methyltransferase: Coq3.

## Reaction sequence 10
1) L-Glutamine => Carbamoyl phosphate. 2 ATP + L-Glutamine + HCO3- + H2O <=> 2 ADP + Orthophosphate + L-Glutamate + Carbamoyl phosphate (R00575, EC 6.3.5.5). Catalysed by carbamoyl-phosphate synthase / aspartate carbamoyltransferase / dihydroorotase: rudimentary (127291675).
2) Carbamoyl phosphate => N-Carbamoyl-L-aspartate. Carbamoyl phosphate + L-Aspartate <=> Orthophosphate + N-Carbamoyl-L-aspartate (R01397, EC 2.1.3.2). Catalysed by carbamoyl-phosphate synthase / aspartate carbamoyltransferase / dihydroorotase: rudimentary.
3) N-Carbamoyl-L-aspartate => (S)-Dihydroorotate. (S)-Dihydroorotate + H2O <=> N-Carbamoyl-L-aspartate (R01993, EC 3.5.2.3). Catalysed by carbamoyl-phosphate synthase / aspartate carbamoyltransferase / dihydroorotase: rudimentary.
4) (S)-Dihydroorotate => Orotate. (S)-Dihydroorotate + Quinone <=> Orotate + Hydroquinone (R01868, EC 1.3.5.2). Catalysed by dihydroorotate dehydrogenase: Dhod (127279171).
5) Orotate + 5-Phospho-alpha-D-ribose 1-diphosphate => Orotidine 5'-phosphate. Orotidine 5'-phosphate + Diphosphate <=> Orotate + 5-Phospho-alpha-D-ribose 1-diphosphate (R01870, EC 2.4.2.10). Catalysed by uridine monophosphate synthetase: 127282991.
6) Orotidine 5'-phosphate => UMP. Orotidine 5'-phosphate <=> UMP + CO2 (R00965, EC 4.1.1.23). Catalysed by uridine monophosphate synthetase: 127282991.

## Reaction sequence 11 (genes listed for only part of it)
1) D-Glucose 1-phosphate => UDP-glucose. UTP + D-Glucose 1-phosphate <=> Diphosphate + UDP-glucose (R00289, EC 2.7.7.9). Catalysed by UTP--glucose-1-phosphate uridylyltransferase: UGP (127279892).
2) UDP-glucose => UDP-glucuronate. UDP-glucose + H2O + 2 NAD+ <=> UDP-glucuronate + 2 NADH + 2 H+ (R00286, EC 1.1.1.22). Catalysed by UDPglucose 6-dehydrogenase: sgl (127287264).
3) UDP-glucuronate => beta-D-Glucuronoside. UDP-glucuronate + ROH <=> UDP + beta-D-Glucuronoside (R01383, EC 2.4.1.17). Catalysed by glucuronosyltransferase: 127277036, 127280420, 127280423, 127283819, 127284024, 127284433, 127285402, 127287719.
4) beta-D-Glucuronoside => D-Glucuronate. H2O + beta-D-Glucuronoside <=> D-Glucuronate + Alcohol (R01478, EC 3.2.1.31). Catalysed by beta-glucuronidase: 127288730.
5) D-Glucuronate => L-Gulonate. L-Gulonate + NADP+ <=> D-Glucuronate + NADPH + H+ (R01481, EC 1.1.1.2). Catalysed by alcohol dehydrogenase (NADP+): 127281198, 127285276, 127287426.
6) L-Gulonate => L-Gulono-1,4-lactone. Reaction R02933.
7) L-Gulono-1,4-lactone => Ascorbate. Reaction R03184 then R00647 or R10053.

## Reaction sequence 12 (genes listed for only part of it)
1) L-Glutamyl-tRNA(Glu) => (S)-4-Amino-5-oxopentanoate. Reaction R04109.
2) (S)-4-Amino-5-oxopentanoate => 5-Aminolevulinate. Reaction R02272.
3) 5-Aminolevulinate => Porphobilinogen. Reaction R00036.
4) Porphobilinogen => Hydroxymethylbilane. Reaction R00084 (l(3)02640), as in step 5 of reaction sequence 8.
5) Hydroxymethylbilane => Uroporphyrinogen III. Reaction R03165 (Uros1), as in step 6 of reaction sequence 8.
6) Uroporphyrinogen III => Coproporphyrinogen III. Reaction R03197 (Urod), as in step 7 of reaction sequence 8.
7) Coproporphyrinogen III => Coproporphyrin III. Coproporphyrinogen III + 3 Oxygen <=> Coproporphyrin III + 3 Hydrogen peroxide (R04178, EC 1.3.3.15). Catalysed by protoporphyrinogen/coproporphyrinogen III oxidase: Ppox.
8) Coproporphyrin III => Fe-coproporphyrin III. Fe-coproporphyrin III + 2 H+ <=> Coproporphyrin III + Fe2+ (R11329, EC 4.99.1.9). Catalysed by protoporphyrin/coproporphyrin ferrochelatase: FeCH.
9) Fe-coproporphyrin III => Heme. Reaction R11522.

## Reaction sequence 13 (genes listed for only part of it)
1) L-Tryptophan => L-Formylkynurenine. L-Tryptophan + Oxygen <=> L-Formylkynurenine (R00678, EC 1.13.11.11). Catalysed by tryptophan 2,3-dioxygenase: vermilion (127281867).
2) L-Formylkynurenine => L-Kynurenine. L-Formylkynurenine + H2O <=> Formate + L-Kynurenine (R01959, EC 3.5.1.9). Catalysed by arylformamidase: KFase (127277138).
3) L-Kynurenine => 3-Hydroxy-L-kynurenine. L-Kynurenine + Oxygen + NADPH + H+ <=> 3-Hydroxy-L-kynurenine + NADP+ + H2O (R01960, EC 1.14.13.9). Catalysed by kynurenine 3-monooxygenase: cn (127290443).
4) 3-Hydroxy-L-kynurenine => 3-Hydroxyanthranilate. Reaction R02668.
5) 3-Hydroxyanthranilate => 2-Amino-3-carboxymuconate semialdehyde. Reaction R02665.
6) 2-Amino-3-carboxymuconate semialdehyde => Quinolinate. Quinolinate + H2O <=> 2-Amino-3-carboxymuconate semialdehyde (R04293). Non-enzymatic.
7) Quinolinate => Nicotinate D-ribonucleotide. Reaction R03348.
8) Nicotinate D-ribonucleotide => Deamino-NAD+. ATP + Nicotinate D-ribonucleotide <=> Diphosphate + Deamino-NAD+ (R03005, EC 2.7.7.1, 2.7.7.18). Catalysed by nicotinamide mononucleotide adenylyltransferase: Nmnat (127283595).
9) Deamino-NAD+ => NAD+. ATP + Deamino-NAD+ + L-Glutamine + H2O <=> AMP + Diphosphate + NAD+ + L-Glutamate (R00257, EC 6.3.5.1). Catalysed by NAD+ synthase (glutamine-hydrolysing): Nadsyn (127289236).

## Reaction sequence 14
1) Octanoyl-[acp] => [Lipoyl-carrier protein E2]-N6-octanoyl-L-lysine. Octanoyl-[acp] + Lipoyl-carrier protein E2 <=> [Lipoyl-carrier protein E2]-N6-octanoyl-L-lysine + Acyl-carrier protein (R12427, EC 2.3.1.181). Catalysed by lipoyltransferase 1: Lipt1.
2) [Lipoyl-carrier protein E2]-N6-octanoyl-L-lysine => Enzyme N6-(dihydrolipoyl)lysine. [Lipoyl-carrier protein E2]-N6-octanoyl-L-lysine + [Fe-S] cluster scaffold protein carrying a [4Fe-4S]2+ cluster + 2 S-Adenosyl-L-methionine + 2 Reduced [2Fe-2S] ferredoxin + 8 H+ <=> Enzyme N6-(dihydrolipoyl)lysine + [Fe-S] cluster scaffold protein + 2 Hydrogen sulfide + 4 Fe2+ + 2 L-Methionine + 2 5'-Deoxyadenosine + 2 Oxidized [2Fe-2S] ferredoxin (R12423, EC 2.8.1.8). Catalysed by lipoyl synthase: Las.
3) From the substrate of step 1: Octanoyl-[acp] => [Glycine cleavage system H]-N6-octanoyl-L-lysine. Reaction R12428 (Lipt2), as in step 1 of reaction sequence 6.
4) [Glycine cleavage system H]-N6-octanoyl-L-lysine => Dihydrolipoylprotein. Reaction R12424 (Las), as in step 2 of reaction sequence 6.

## Further reactions
Malonyl-[acp] methyl ester => 3-Ketoglutaryl-[acp] methyl ester. Malonyl-[acp] methyl ester + Malonyl-[acyl-carrier protein] <=> 3-Ketoglutaryl-[acp] methyl ester + CO2 + Acyl-carrier protein (R10115, EC 2.3.1.179). Catalysed by 3-oxoacyl-[acyl-carrier-protein] synthase II: 127290148.
Glutaryl-[acp] methyl ester => 3-Ketopimeloyl-[acp] methyl ester. Glutaryl-[acp] methyl ester + Malonyl-[acyl-carrier protein] <=> 3-Ketopimeloyl-[acp] methyl ester + CO2 + Acyl-carrier protein (R10119, EC 2.3.1.179). Catalysed by 3-oxoacyl-[acyl-carrier-protein] synthase II: 127290148.
Riboflavin => FMN. ATP + Riboflavin <=> ADP + FMN (R00549, EC 2.7.1.26). Catalysed by riboflavin kinase: Rfk (127286982).
FMN => FAD. ATP + FMN <=> Diphosphate + FAD (R00161, EC 2.7.7.2). Catalysed by FAD synthetase: 127290483, 127290522.
5-Methoxy-2-methyl-3-(all-trans-polyprenyl)benzene-1,4-diol => 3-Demethylubiquinol. 5-Methoxy-2-methyl-3-(all-trans-polyprenyl)benzene-1,4-diol + Reduced acceptor + Oxygen <=> 3-Demethylubiquinol + Acceptor + H2O (R12067, EC 1.14.99.60). Catalysed by 3-demethoxyubiquinol 3-hydroxylase: Coq7.
Cob(II)yrinate a,c diamide => Adenosyl cobyrinate a,c diamide. 2 ATP + 2 Cob(II)yrinate a,c diamide + [Reduced NADPH---hemoprotein reductase] <=> 2 Triphosphate + 2 Adenosyl cobyrinate a,c diamide + [Oxidized NADPH---hemoprotein reductase] (R12184, EC 2.5.1.17). Catalysed by cob(I)alamin adenosyltransferase: 127289407.
D-Fructose 6-phosphate => D-Mannose 6-phosphate. D-Mannose 6-phosphate <=> D-Fructose 6-phosphate (R00772, EC 5.3.1.8). Catalysed by mannose-6-phosphate isomerase: Mpi (127286929).
D-Mannose 6-phosphate <=> D-Mannose 1-phosphate (R01818, EC 5.4.2.8). Catalysed by phosphomannomutase: Pmm2 (127289626).
D-Mannose 1-phosphate => GDP-mannose. GTP + D-Mannose 1-phosphate <=> Diphosphate + GDP-mannose (R00885, EC 2.7.7.13). Catalysed by mannose-1-phosphate guanylyltransferase: Gmppb (127283668).
Glycine => 5-Aminolevulinate. Succinyl-CoA + Glycine <=> 5-Aminolevulinate + CoA + CO2 (R00830, EC 2.3.1.37). Catalysed by 5-aminolevulinate synthase: Alas (127276635).
Dihydrofolate <=> Tetrahydrofolate. Tetrahydrofolate + NAD+ <=> Dihydrofolate + NADH + H+ (R00936, EC 1.5.1.3). Catalysed by dihydrofolate reductase: Dhfr (127279059).
Dihydrofolate <=> Tetrahydrofolate. Tetrahydrofolate + NADP+ <=> Dihydrofolate + NADPH + H+ (R00939, EC 1.5.1.3). Catalysed by dihydrofolate reductase: Dhfr.
2-Oxo-3-hydroxy-4-phosphobutanoate <=> O-Phospho-4-hydroxy-L-threonine. O-Phospho-4-hydroxy-L-threonine + 2-Oxoglutarate <=> 2-Oxo-3-hydroxy-4-phosphobutanoate + L-Glutamate (R05085, EC 2.6.1.52). Catalysed by phosphoserine aminotransferase: 127284255.
Thiamine => Thiamin diphosphate. ATP + Thiamine <=> AMP + Thiamin diphosphate (R00619, EC 2.7.6.2). Catalysed by thiamine pyrophosphokinase: 127289613.
L-Valine <=> 3-Methyl-2-oxobutanoic acid. L-Valine + 2-Oxoglutarate <=> 3-Methyl-2-oxobutanoic acid + L-Glutamate (R01214, EC 2.6.1.42). Catalysed by branched-chain amino acid aminotransferase: Bcat (127281222).
3-Aminopropanal => beta-Alanine. 3-Aminopropanal + NAD+ + H2O <=> beta-Alanine + NADH + H+ (R00904, EC 1.2.1.3). Catalysed by aldehyde dehydrogenase (NAD+): Aldh (127285881), 127287725, 127287726.
Vitamin K1 epoxide => Phylloquinone. Phylloquinone + Oxidized dithiothreitol + H2O <=> Vitamin K1 epoxide + Dithiothreitol (R03511, EC 1.17.4.4). Catalysed by vitamin-K-epoxide reductase (warfarin-sensitive): Vkor (127283293).
Heme => Heme O. Heme + H2O + trans,trans-Farnesyl diphosphate <=> Heme O + Diphosphate (R07411, EC 2.5.1.141). Catalysed by heme o synthase: Cox10 (127278919).
Heme O => Heme A. Heme O + H2O + 2 Acceptor <=> Heme A + 2 Reduced acceptor (R07412, EC 1.17.99.9). Catalysed by heme a synthase: 127283396.
GTP => 7,8-Dihydroneopterin 3'-triphosphate. GTP + H2O <=> 7,8-Dihydroneopterin 3'-triphosphate + Formate (R00424, EC 3.5.4.16). Catalysed by GTP cyclohydrolase IA: Pu (127289409).
7,8-Dihydroneopterin 3'-triphosphate => 6-Pyruvoyltetrahydropterin. 7,8-Dihydroneopterin 3'-triphosphate <=> 6-Pyruvoyltetrahydropterin + Triphosphate (R04286, EC 4.2.3.12). Catalysed by 6-pyruvoyltetrahydropterin/6-carboxytetrahydropterin synthase: purple (127276657).
6-Pyruvoyltetrahydropterin => Tetrahydrobiopterin. Tetrahydrobiopterin + 2 NADP+ <=> 6-Pyruvoyltetrahydropterin + 2 NADPH + 2 H+ (R08208, EC 1.1.1.153). Catalysed by sepiapterin reductase: Sptr (127280876).
2,3-Epoxymenaquinone => Menaquinone. 2,3-Epoxymenaquinone + Dithiothreitol <=> Menaquinone + Oxidized dithiothreitol + H2O (R09992, EC 1.17.4.4). Catalysed by vitamin-K-epoxide reductase (warfarin-sensitive): Vkor.
NAD+ => NADP+. ATP + NAD+ <=> ADP + NADP+ (R00104, EC 2.7.1.23). Catalysed by NAD+ kinase: Nadk2 (127291681).
Dihydrofolate <=> Folate. Dihydrofolate + NAD+ <=> Folate + NADH + H+ (R02235, EC 1.5.1.3). Catalysed by dihydrofolate reductase: Dhfr.
Folate => Tetrahydrofolate. Tetrahydrofolate + 2 NAD+ <=> Folate + 2 NADH + 2 H+ (R00937, EC 1.5.1.3). Catalysed by dihydrofolate reductase: Dhfr.
Folate => Tetrahydrofolate. Tetrahydrofolate + 2 NADP+ <=> Folate + 2 NADPH + 2 H+ (R00940, EC 1.5.1.3). Catalysed by dihydrofolate reductase: Dhfr.
Dihydrofolate <=> Folate. Dihydrofolate + NADP+ <=> Folate + NADPH + H+ (R02236, EC 1.5.1.3). Catalysed by dihydrofolate reductase: Dhfr.
Enzyme N6-(dihydrolipoyl)lysine <=> Enzyme N6-(lipoyl)lysine. Enzyme N6-(dihydrolipoyl)lysine + NAD+ <=> Enzyme N6-(lipoyl)lysine + NADH + H+ (R07618, EC 1.8.1.4). Catalysed by dihydrolipoyl dehydrogenase: 127288711.
Pyridoxal <=> Pyridoxal phosphate. Pyridoxal phosphate + H2O <=> Pyridoxal + Orthophosphate (R00173, EC 3.1.3.74). Catalysed by pyridoxal phosphate phosphatase PHOSPHO2: 127284730.
Pyridoxal <=> Pyridoxal phosphate. ATP + Pyridoxal <=> ADP + Pyridoxal phosphate (R00174, EC 2.7.1.35). Catalysed by pyridoxine kinase: Pdxk (127291581).
L-Methionine => S-Adenosyl-L-methionine. Orthophosphate + Diphosphate + S-Adenosyl-L-methionine <=> ATP + L-Methionine + H2O (R00177, EC 2.5.1.6). Catalysed by S-adenosylmethionine synthetase: Sam-S (127288622).
Nicotinate => Nicotinate D-ribonucleotide. Nicotinate D-ribonucleotide + Diphosphate + ADP + Orthophosphate <=> Nicotinate + 5-Phospho-alpha-D-ribose 1-diphosphate + ATP + H2O + H+ (R01724, EC 6.3.4.21). Catalysed by nicotinate phosphoribosyltransferase: Naprt (127282567).
Cob(I)alamin => Cobamide coenzyme. ATP + Cob(I)alamin <=> Triphosphate + Cobamide coenzyme (R01492, EC 2.5.1.17). Catalysed by cob(I)alamin adenosyltransferase: 127289407.
Pyridoxine <=> Pyridoxine phosphate. ATP + Pyridoxine <=> ADP + Pyridoxine phosphate (R01909, EC 2.7.1.35). Catalysed by pyridoxine kinase: Pdxk.
Pyridoxine <=> Pyridoxine phosphate. Pyridoxine + Orthophosphate <=> Pyridoxine phosphate + H2O (R01911, EC 3.1.3.74). Catalysed by pyridoxal phosphate phosphatase PHOSPHO2: 127284730.
3-(4-Hydroxyphenyl)pyruvate => Homogentisate. 3-(4-Hydroxyphenyl)pyruvate + Oxygen <=> Homogentisate + CO2 (R02521, EC 1.13.11.27). Catalysed by 4-hydroxyphenylpyruvate dioxygenase: Hpd (127276863).
L-Cysteine => [Enzyme]-S-sulfanylcysteine. [Enzyme]-cysteine + L-Cysteine <=> [Enzyme]-S-sulfanylcysteine + L-Alanine (R07460, EC 2.8.1.7). Catalysed by cysteine desulfurase: Nfs1 (127277955).
Retinol <=> Retinal. Retinol + NADP+ <=> Retinal + NADPH + H+ (R08379, EC 1.1.1.300). Catalysed by retinol dehydrogenase 13: 127280549.
7,8-Dihydrobiopterin => Tetrahydrobiopterin. Tetrahydrobiopterin + NADP+ <=> 7,8-Dihydrobiopterin + NADPH + H+ (R11765, EC 1.5.1.3). Catalysed by dihydrofolate reductase: Dhfr.

The pathway described above: Biosynthesis of cofactors - Leptopilina boulardi
KEGG pathway lbd01240
Class: Pathway map

## Modules complete in this genome
Adenine ribonucleotide biosynthesis, IMP => ADP,ATP (M00049)
Pyrimidine ribonucleotide biosynthesis, UMP => UDP/UTP,CDP/CTP (M00052)
C1-unit interconversion, eukaryotes (M00141)
Glutathione biosynthesis, glutamate => glutathione (M00118)
Coenzyme A biosynthesis, pantothenate => CoA (M00120)
Tetrahydrobiopterin biosynthesis, GTP => BH4 (M00842)
Lipoic acid biosynthesis, eukaryotes, octanoyl-ACP => dihydrolipoyl-H (M00882)
Lipoic acid biosynthesis, animals and bacteria, octanoyl-ACP => dihydrolipoyl-H => dihydrolipoyl-E2 (M00883)
Molybdenum cofactor biosynthesis, GTP => molybdenum cofactor (M00880)
